Inositol phosphate metabolism in Streptococcus pneumoniae GA60132
Subsystem of AGORA2 Streptococcus pneumoniae GA60132, a genome-scale metabolic model of Streptococcus pneumoniae GA60132, version 2.01. It holds 3 reactions and 1 gene.

1. Myo-Inositol 1-Phosphatase, EC 3.1.3.25
   H2O + 1D-myo-inositol 1-phosphate(2-) -> myo-inositol + phosphate  (cytosol)
   Genes: CN39_RS07795

2. Myo-Inositol 3-Phosphatase, EC 3.1.3.25
   H2O + 1D-myo-inositol 3-phosphate(2-) -> myo-inositol + phosphate  (cytosol)
   Genes: CN39_RS07795

3. Myo-Inositol 4-Phosphatase, EC 3.1.3.25
   H2O + 1D-myo-inositol 4-phosphate(2-) -> myo-inositol + phosphate  (cytosol)
   Genes: CN39_RS07795